One subsystem of Model Exported from COBRA Toolbox (hongzhonglu/yeast_GEM_multi_omics_analysis), a genome-scale metabolic model of Saccharomyces cerevisiae S288C: 11 reactions and 8 genes.

- ATP + PRPP → 5-phosphoribosyl-ATP + diphosphate in the cytoplasm. ATP phosphoribosyltransferase, encoded by HIS1 [YER055C].
- 5-phosphoribosyl-ATP + H2O → 1-(5-phosphoribosyl)-5'-AMP + diphosphate + H+ in the cytoplasm. phosphoribosyl-ATP pyrophosphatase, encoded by HIS4 [YCL030C].
- 1-(5-phosphoribosyl)-5'-AMP + H2O → 1-(5-phospho-D-ribosyl)-5-[(5-phospho-D-ribosylamino)methylideneamino]imidazole-4-carboxamide in the cytoplasm. phosphoribosyl-AMP cyclohydrolase, encoded by HIS4 [YCL030C].
- 1-(5-phospho-D-ribosyl)-5-[(5-phospho-D-ribosylamino)methylideneamino]imidazole-4-carboxamide → 5-[(5-phospho-1-deoxy-D-ribulos-1-ylamino)methylideneamino]-1-(5-phospho-D-ribosyl)imidazole-4-carboxamide in the cytoplasm. 1-(5-phosphoribosyl)-5-[(5-phosphoribosylamino)methylideneamino)imidazole-4-carboxamide isomerase, encoded by HIS6 [YIL020C].
- 5-[(5-phospho-1-deoxy-D-ribulos-1-ylamino)methylideneamino]-1-(5-phospho-D-ribosyl)imidazole-4-carboxamide + L-glutamine → AICAR + D-erythro-1-(imidazol-4-yl)glycerol 3-phosphate + H+ + L-glutamate in the cytoplasm. Imidazole-glycerol-3-phosphate synthase, encoded by HIS7 [YBR248C].
- D-erythro-1-(imidazol-4-yl)glycerol 3-phosphate → 3-(imidazol-4-yl)-2-oxopropyl dihydrogen phosphate + H2O in the cytoplasm. imidazoleglycerol-phosphate dehydratase, encoded by HIS3 [YOR202W].
- 3-(imidazol-4-yl)-2-oxopropyl dihydrogen phosphate + L-glutamate → 2-oxoglutarate + L-histidinol phosphate in the cytoplasm. histidinol-phosphate transaminase, encoded by HIS5 [YIL116W].
- H2O + L-histidinol phosphate → L-histidinol + phosphate in the cytoplasm. histidinol-phosphatase, encoded by HIS2 [YFR025C].
- H2O + L-histidinol + 2 NAD → 3 H+ + L-histidine + 2 NADH in the cytoplasm. histidinol dehydrogenase, encoded by HIS4 [YCL030C].
- L-histidine + S-adenosyl-L-methionine → H+ + N(pros)-methyl-L-histidine + S-adenosyl-L-homocysteine in the cytoplasm. hnRNP arginine N-methyltransferase, encoded by HMT1 [YBR034C]. MetaNetX ID curated (PR #220)
- H2O + raffinose → D-fructose + melibiose in the cytoplasm. raffinose invertase, no gene assigned. model.S(612,2007) curated (PR #222)

Genes: HIS6, HIS1, HIS4, HIS2, HIS5, HMT1, HIS7, HIS3

Subsystem: Histidine metabolism